AGORA2 Escherichia coli KTE218: Glycerophospholipid metabolism (part 1 of 2)
Organism: Escherichia coli KTE218
204 reactions and 76 genes.

reaction | equation | compartment | EC | gene rule | PMID
2-Acyl-1-(1-alkenyl)-sn-glycero-3-phosphate hydrolase | 2-Acyl-1-(1-Alkenyl)-Sn-Glycero-3-Phosphate + H2O <-> 1-Alkenyl-2-acylglycerol + 2 H+ + phosphate | cytosol | - | WP_001298457.1 | -
CDPcholine:1-alkenyl-2-acylglycerol cholinephosphotransferase | 1-Alkenyl-2-acylglycerol + CDPcholine <-> Choline plasmalogen + CMP + H+ | cytosol | - | WP_001296197.1 | -
Acetyl-CoA:1-alkyl-sn-glycero-3-phosphate 2-O-acetyltransferase | 1-alkyl-sn-glycerol 3-phosphate(1-) + Acetyl-CoA + H+ <-> 2-Acetyl-1-alkyl-sn-glycero-3-phosphate + CoA | cytosol | - | A17A_RS11005 or WP_000989441.1 | -
14-methyl-hexa-decanoyl-ACP[acyl-carrier-protein] transferase | 14-methyl-hexa-decanoyl-ACP + CoA <-> acyl carrier protein + fa12coa,Anteiso-C17:0 CoA Anteisoheptadecanoyl-CoA | cytosol | 2.3.1.180 | A17A_RS13995 or A17A_RS09620 | -
2-methylbutanoyl-CoA[acyl-carrier-protein] transferase | 2-methylbutanoyl-CoA(4-) + acyl carrier protein <-> 2-methylbutanoyl-ACP,2-methylbutyryl-ACP + CoA | cytosol | 2.3.1.180 | A17A_RS09620 or A17A_RS13995 | -
12-methyl-tetra-decanoyl-ACP[acyl-carrier-protein] transferase | 12-methyl-tetra-decanoyl-ACP + CoA <-> acyl carrier protein + fa4coa,Anteiso-C15:0 CoA Anteisopentadecanoyl-CoA | cytosol | 2.3.1.180 | A17A_RS09620 or A17A_RS13995 | -
2-methylpropionyl-CoA[acyl-carrier-protein] transferase | acyl carrier protein + isobutyryl-CoA(4-) <-> 2-methylpropionyl-ACP,isobutyryl-ACP + CoA | cytosol | 2.3.1.180 | A17A_RS13995 or A17A_RS09620 | -
14-methyl-pentadecanoyl-ACP[acyl-carrier-protein] transferase | 14-methyl-pentadecanoyl-ACP + CoA <-> acyl carrier protein + fa6coa,Iso-C16:0 CoA Isohexadecanoyl-CoA | cytosol | 2.3.1.180 | A17A_RS13995 or A17A_RS09620 | -
15-methyl-hexa-decanoyl-ACP[acyl-carrier-protein] transferase | 15-methyl-hexa-decanoyl-ACP + CoA <-> acyl carrier protein + fa11coa, Iso-C17:0 CoA Isoheptadecanoyl-CoA | cytosol | 2.3.1.180 | A17A_RS09620 or A17A_RS13995 | -
13-methyl-tetra-decanoyl-ACP[acyl-carrier-protein] transferase | 13-methyl-tetra-decanoyl-ACP + CoA <-> acyl carrier protein + fa3coa,Iso-C15:0 CoA Isopentadecanoyl-CoA | cytosol | 2.3.1.180 | A17A_RS09620 or A17A_RS13995 | -
12-methyl-tridecanoyl-ACP[acyl-carrier-protein] transferase | 12-methyl-tridecanoyl-ACP + CoA <-> acyl carrier protein + fa1coa,Iso-C14:0 CoA Isotetradecanoyl-CoA | cytosol | 2.3.1.180 | A17A_RS09620 or A17A_RS13995 | -
3-methylbutanoyl-CoA[acyl-carrier-protein] transferase | acyl carrier protein + Isovaleryl-CoA <-> 3-methylbutanoyl-ACP,isovaleryl-ACP + CoA | cytosol | 2.3.1.180 | A17A_RS13995 or A17A_RS09620 | -
hexadecanoyl-ACP[acyl-carrier-protein] transferase | CoA + Palmitoyl-ACP (n-C16:0ACP) <-> acyl carrier protein + Palmitoyl-CoA (n-C16:0CoA) | cytosol | 2.3.1.180 | A17A_RS13995 or A17A_RS09620 | -
stearyl-ACP[acyl-carrier-protein] transferase | CoA + Octadecanoyl-ACP (n-C18:0ACP) <-> acyl carrier protein + Stearoyl-CoA (n-C18:0CoA) | cytosol | 2.3.1.180 | A17A_RS09620 or A17A_RS13995 | -
tetradecanoyl-ACP[acyl-carrier-protein] transferase | CoA + Myristoyl-ACP (n-C14:0ACP) <-> acyl carrier protein + Tetradecanoyl-CoA (n-C14:0CoA) | cytosol | 2.3.1.180 | A17A_RS09620 or A17A_RS13995 | -
myristoyl-1-acylglycerol-3-phosphate O-acyltransferase | 1-tetradecanoyl-sn-glycerol 3-phosphate + Tetradecanoyl-CoA (n-C14:0CoA) -> CoA + 1,2-ditetradecanoyl-sn-glycerol 3-phosphate | cytosol | 2.3.1.51 | WP_000965712.1 or A17A_RS04305 | -
CDP-diacylglycerol synthetase (n-C14:0) | CTP + H+ + 1,2-ditetradecanoyl-sn-glycerol 3-phosphate -> CDP-1,2-ditetradecanoylglycerol + Diphosphate | cytosol | 2.7.7.41 | A17A_RS12415 or WP_000922440.1 or A17A_RS18190 | -
CDP-Diacylglycerol pyrophostatase (n-C14:0) | CDP-1,2-ditetradecanoylglycerol + H2O -> CMP + 2 H+ + 1,2-ditetradecanoyl-sn-glycerol 3-phosphate | cytosol | 3.6.1.26 | WP_001298413.1 or A17A_RS22035 | -
Phosphatidylglycerol synthase (n-C14:0) | CDP-1,2-ditetradecanoylglycerol + Glycerol 3-phosphate -> CMP + H+ + Phosphatidylglycerophosphate (ditetradecanoyl, n-C14:0) | cytosol | 2.7.8.5 | WP_001160187.1 or A17A_RS10220 or A17A_RS12420 | -
phosphatidylglycerol phosphate phosphatase (n-C14:0) | H2O + Phosphatidylglycerophosphate (ditetradecanoyl, n-C14:0) -> Phosphatidylglycerol (ditetradecanoyl, n-C14:0) + phosphate | cytosol | 3.1.3.27 | (A17A_RS16890 or WP_000154049.1) or (A17A_RS12805 or WP_001256548.1) | -
myristoyl-cardiolipin synthase | 2 Phosphatidylglycerol (ditetradecanoyl, n-C14:0) <-> cardiolipin (tetratetradecanoyl, n-C14:0) + Glycerol | cytosol | 2.7.8.- | A17A_RS15370 or A17A_RS12945 | -
palmitoyl-cardiolipin synthase | 2 Phosphatidylglycerol (dihexadecanoyl, n-C16:0) <-> cardiolipin (tetrahexadecanoyl, n-C16:0) + Glycerol | cytosol | 2.7.8.- | A17A_RS12945 or A17A_RS15370 | -
stearoyl-cardiolipin synthase | 2 Phosphatidylglycerol (dioctadecanoyl, n-C18:0) <-> cardiolipin (tetraoctadecanoyl, n-C18:0) + Glycerol | cytosol | 2.7.8.- | A17A_RS12945 or A17A_RS15370 | -
anteisopentadecanoyl-cardiolipin synthase | 2 Phosphatidylglycerol (12-methyl-tetradecanoyl, anteiso-C15) <-> cardiolipin (12-methyl-tetradecanoyl, anteiso-C15) + Glycerol | cytosol | 2.7.8.- | A17A_RS15370 or A17A_RS12945 | -
anteisoheptadecanoyl-cardiolipin synthase | 2 Phosphatidylglycerol (14-methyl-hexadecanoyl, anteiso-C17) <-> cardiolipin (14-methyl-hexadecanoyl, anteiso-C17) + Glycerol | cytosol | 2.7.8.- | A17A_RS15370 or A17A_RS12945 | -
isotetradecanoyl-cardiolipin synthase | 2 Phosphatidylglycerol (12-methyltridecanoyl, iso-C14) <-> cardiolipin (12-methyl-tridecanoyl, iso-C14) + Glycerol | cytosol | 2.7.8.- | A17A_RS12945 or A17A_RS15370 | -
isopentadecanoyl-cardiolipin synthase | 2 Phosphatidylglycerol (13-methyltetradecanoyl, iso-C15) <-> cardiolipin (13-methyl-tetradecanoyl, iso-C15) + Glycerol | cytosol | 2.7.8.- | A17A_RS12945 or A17A_RS15370 | -
isohexadecanoyl-cardiolipin synthase | 2 Phosphatidylglycerol (14-methylpentadecanoyl, iso-C16) <-> cardiolipin (14-methyl-pentadecanoyl, iso-C16) + Glycerol | cytosol | 2.7.8.- | A17A_RS12945 or A17A_RS15370 | -
isoheptadecanoyl-cardiolipin synthase | 2 Phosphatidylglycerol (15-methyl-hexadecanoyl, iso-C17) <-> cardiolipin (15-methyl-hexadecanoyl, iso-C17) + Glycerol | cytosol | 2.7.8.- | A17A_RS15370 or A17A_RS12945 | -
Glycerol dehydrogenase | Glycerol + NAD+ -> glycerone + H+ + NADH | cytosol | 1.1.1.6 | (A17A_RS16180 or WP_000374004.1 or A17A_RS21875) or (WP_000374004.1 or A17A_RS16180 or A17A_RS21875) | -
Glycerol Kinase | ATP + Glycerol -> ADP + Glycerol 3-phosphate + H+ | cytosol | 2.7.1.30 | A17A_RS21995 or WP_000136799.1 | -
glycerol-3-phosphate acyltransferase (C12:0) | Dodecanoyl-ACP (n-C12:0ACP) + Glycerol 3-phosphate -> 1-acyl-sn-glycerol 3-phosphate(2-) + acyl carrier protein | cytosol | 2.3.1.15 | (A17A_RS21390 or WP_001272796.1) or (A17A_RS04055 and A17A_RS14005) | -
1-tetradecanoyl-sn-glycerol 3-phosphate O-acyltransferase (n-C12:0) | 1-acyl-sn-glycerol 3-phosphate(2-) + Dodecanoyl-ACP (n-C12:0ACP) -> acyl carrier protein + 1,2-didodecanoyl-sn-glycerol 3-phosphate | cytosol | 2.3.1.51 | A17A_RS04305 or WP_000965712.1 | -
CDP-diacylglycerol synthetase (n-C12:0) | CTP + H+ + 1,2-didodecanoyl-sn-glycerol 3-phosphate -> CDP-1,2-didodecanoylglycerol + Diphosphate | cytosol | 2.7.7.41 | A17A_RS12415 or WP_000922440.1 or A17A_RS18190 | -
CDP-Diacylglycerol pyrophostatase (n-C12:0) | CDP-1,2-didodecanoylglycerol + H2O -> CMP + 2 H+ + 1,2-didodecanoyl-sn-glycerol 3-phosphate | cytosol | 3.6.1.26 | WP_001298413.1 or A17A_RS22035 | -
Phosphatidylglycerol synthase (n-C12:0) | CDP-1,2-didodecanoylglycerol + Glycerol 3-phosphate -> CMP + H+ + Phosphatidylglycerophosphate (didodecanoyl, n-C12:0) | cytosol | 2.7.8.5 | A17A_RS10220 or A17A_RS12420 or WP_001160187.1 | -
phosphatidylglycerol phosphate phosphatase (n-C14:0) | H2O + Phosphatidylglycerophosphate (didodecanoyl, n-C12:0) -> Phosphatidylglycerol (didodecanoyl, n-C12:0) + phosphate | cytosol | 3.1.3.27 | (A17A_RS16890 or WP_000154049.1) or (A17A_RS12805 or WP_001256548.1) | -
Phosphatidylserine syntase (n-C12:0) | CDP-1,2-didodecanoylglycerol + L-serine -> CMP + H+ + phosphatidylserine (didodecanoyl, n-C12:0) | cytosol | 2.7.8.8 | A17A_RS06740 | -
Phosphatidylserine decarboxylase (n-C12:0) | H+ + phosphatidylserine (didodecanoyl, n-C12:0) -> CO2 + phosphatidylethanolamine (didodecanoyl, n-C12:0) | cytosol | 4.1.1.65 | A17A_RS20275 | -
Lysophospholipase L1 (2-acylglycerophosphotidate, n-C12:0) | 1-acyl-sn-glycerol 3-phosphate(2-) + H2O -> laurate + Glycerol 3-phosphate + H+ | cytosol | 3.1.1.5 | A17A_RS00250 or WP_000487654.1 | -
glycerol-3-phosphate acyltransferase (C14:0) | Glycerol 3-phosphate + Myristoyl-ACP (n-C14:0ACP) -> 1-tetradecanoyl-sn-glycerol 3-phosphate + acyl carrier protein | cytosol | 2.3.1.15 | (A17A_RS21390 or WP_001272796.1) or (A17A_RS14005 and A17A_RS04055) | -
1-tetradecanoyl-sn-glycerol 3-phosphate O-acyltransferase (n-C14:0) | 1-tetradecanoyl-sn-glycerol 3-phosphate + Myristoyl-ACP (n-C14:0ACP) -> acyl carrier protein + 1,2-ditetradecanoyl-sn-glycerol 3-phosphate | cytosol | 2.3.1.51 | A17A_RS04305 or WP_000965712.1 | -
Lysophospholipase L1 (2-acylglycerophosphotidate, n-C14:0) | 1-tetradecanoyl-sn-glycerol 3-phosphate + H2O -> Glycerol 3-phosphate + H+ + tetradecanoate (n-C14:0) | cytosol | 3.1.1.5 | A17A_RS00250 or WP_000487654.1 | -
glycerol-3-phosphate acyltransferase (C14:1) | Glycerol 3-phosphate + cis-tetradec-7-enoyl-[acyl-carrier protein] (n-C14:1) -> 1-tetradec-7-enoyl-sn-glycerol 3-phosphate + acyl carrier protein | cytosol | 2.3.1.15 | (WP_001272796.1 or A17A_RS21390) or (A17A_RS04055 and A17A_RS14005) | -
1-tetradec-7-enoyl-sn-glycerol 3-phosphate O-acyltransferase (n-C14:1) | 1-tetradec-7-enoyl-sn-glycerol 3-phosphate + cis-tetradec-7-enoyl-[acyl-carrier protein] (n-C14:1) -> acyl carrier protein + 1,2-ditetradec-7-enoyl-sn-glycerol 3-phosphate | cytosol | 2.3.1.51 | WP_000965712.1 or A17A_RS04305 | -
CDP-diacylglycerol synthetase (n-C14:1) | CTP + H+ + 1,2-ditetradec-7-enoyl-sn-glycerol 3-phosphate -> CDP-1,2-ditetradec-7-enoylglycerol + Diphosphate | cytosol | 2.7.7.41 | A17A_RS12415 or WP_000922440.1 or A17A_RS18190 | -
CDP-Diacylglycerol pyrophostatase (n-C14:1) | CDP-1,2-ditetradec-7-enoylglycerol + H2O -> CMP + 2 H+ + 1,2-ditetradec-7-enoyl-sn-glycerol 3-phosphate | cytosol | 3.6.1.26 | WP_001298413.1 or A17A_RS22035 | -
Phosphatidylglycerol synthase (n-C14:1) | CDP-1,2-ditetradec-7-enoylglycerol + Glycerol 3-phosphate -> CMP + H+ + Phosphatidylglycerophosphate (ditetradec-7-enoyl, n-C14:1) | cytosol | 2.7.8.5 | WP_001160187.1 or A17A_RS10220 or A17A_RS12420 | -
phosphatidylglycerol phosphate phosphatase (n-C14:1) | H2O + Phosphatidylglycerophosphate (ditetradec-7-enoyl, n-C14:1) -> Phosphatidylglycerol (ditetradec-7-enoyl, n-C14:1) + phosphate | cytosol | 3.1.3.27 | (WP_000154049.1 or A17A_RS16890) or (WP_001256548.1 or A17A_RS12805) | -
Phosphatidylserine syntase (n-C14:1) | CDP-1,2-ditetradec-7-enoylglycerol + L-serine -> CMP + H+ + phosphatidylserine (ditetradec-7-enoyl, n-C14:1) | cytosol | 2.7.8.8 | A17A_RS06740 | -
Phosphatidylserine decarboxylase (n-C14:1) | H+ + phosphatidylserine (ditetradec-7-enoyl, n-C14:1) -> CO2 + phosphatidylethanolamine (ditetradec-7-enoyl, n-C14:1) | cytosol | 4.1.1.65 | A17A_RS20275 | -
Lysophospholipase L1 (2-acylglycerophosphotidate, n-C14:1) | 1-tetradec-7-enoyl-sn-glycerol 3-phosphate + H2O -> Glycerol 3-phosphate + H+ + tetradecenoate (n-C14:1) | cytosol | 3.1.1.5 | A17A_RS00250 or WP_000487654.1 | -
glycerol-3-phosphate acyltransferase (C16:0) | Glycerol 3-phosphate + Palmitoyl-ACP (n-C16:0ACP) -> 1-hexadecanoyl-sn-glycerol 3-phosphate + acyl carrier protein | cytosol | 2.3.1.15 | (A17A_RS21390 or WP_001272796.1) or (A17A_RS04055 and A17A_RS14005) | -
palmitoyl-1-acylglycerol-3-phosphate O-acyltransferase | 1-hexadecanoyl-sn-glycerol 3-phosphate + Palmitoyl-CoA (n-C16:0CoA) -> CoA + 1,2-dihexadecanoyl-sn-glycerol 3-phosphate | cytosol | 2.3.1.51 | A17A_RS04305 or WP_000965712.1 | -
CDP-diacylglycerol synthetase (n-C16:0) | CTP + H+ + 1,2-dihexadecanoyl-sn-glycerol 3-phosphate -> CDP-1,2-dihexadecanoylglycerol + Diphosphate | cytosol | 2.7.7.41 | A17A_RS18190 or A17A_RS12415 or WP_000922440.1 | -
CDP-Diacylglycerol pyrophostatase (n-C16:0) | CDP-1,2-dihexadecanoylglycerol + H2O -> CMP + 2 H+ + 1,2-dihexadecanoyl-sn-glycerol 3-phosphate | cytosol | 3.6.1.26 | WP_001298413.1 or A17A_RS22035 | -
Phosphatidylglycerol synthase (n-C16:0) | CDP-1,2-dihexadecanoylglycerol + Glycerol 3-phosphate -> CMP + H+ + Phosphatidylglycerophosphate (dihexadecanoyl, n-C16:0) | cytosol | 2.7.8.5 | WP_001160187.1 or A17A_RS12420 or A17A_RS10220 | -
phosphatidylglycerol phosphate phosphatase (n-C16:0) | H2O + Phosphatidylglycerophosphate (dihexadecanoyl, n-C16:0) -> Phosphatidylglycerol (dihexadecanoyl, n-C16:0) + phosphate | cytosol | 3.1.3.27 | (WP_000154049.1 or A17A_RS16890) or (WP_001256548.1 or A17A_RS12805) | -
Phosphatidylserine syntase (n-C16:0) | CDP-1,2-dihexadecanoylglycerol + L-serine -> CMP + H+ + phosphatidylserine (dihexadecanoyl, n-C16:0) | cytosol | 2.7.8.8 | A17A_RS06740 | -
Phosphatidylserine decarboxylase (n-C16:0) | H+ + phosphatidylserine (dihexadecanoyl, n-C16:0) -> CO2 + phosphatidylethanolamine (dihexadecanoyl, n-C16:0) | cytosol | 4.1.1.65 | A17A_RS20275 | -
1-hexadecanoyl-sn-glycerol 3-phosphate O-acyltransferase (n-C16:0) | 1-hexadecanoyl-sn-glycerol 3-phosphate + Palmitoyl-ACP (n-C16:0ACP) -> acyl carrier protein + 1,2-dihexadecanoyl-sn-glycerol 3-phosphate | cytosol | 2.3.1.51 | WP_000965712.1 or A17A_RS04305 | -
Lysophospholipase L1 (2-acylglycerophosphotidate, n-C16:0) | 1-hexadecanoyl-sn-glycerol 3-phosphate + H2O -> Glycerol 3-phosphate + H+ + Hexadecanoate (n-C16:0) | cytosol | 3.1.1.5 | WP_000487654.1 or A17A_RS00250 | -
glycerol-3-phosphate acyltransferase (C16:1) | Glycerol 3-phosphate + cis-hexadec-9-enoyl-[acyl-carrier protein] (n-C16:1) -> 1-hexadec-9-enoyl-sn-glycerol 3-phosphate + acyl carrier protein | cytosol | 2.3.1.15 | (A17A_RS21390 or WP_001272796.1) or (A17A_RS04055 and A17A_RS14005) | -
1-hexadec-7-enoyl-sn-glycerol 3-phosphate O-acyltransferase (n-C16:1) | 1-hexadec-9-enoyl-sn-glycerol 3-phosphate + cis-hexadec-9-enoyl-[acyl-carrier protein] (n-C16:1) -> acyl carrier protein + 1,2-dihexadec-9-enoyl-sn-glycerol 3-phosphate | cytosol | 2.3.1.51 | WP_000965712.1 or A17A_RS04305 | -
CDP-diacylglycerol synthetase (n-C16:1) | CTP + H+ + 1,2-dihexadec-9-enoyl-sn-glycerol 3-phosphate -> CDP-1,2-dihexadec-9-enoylglycerol + Diphosphate | cytosol | 2.7.7.41 | WP_000922440.1 or A17A_RS12415 or A17A_RS18190 | -
CDP-Diacylglycerol pyrophostatase (n-C16:1) | CDP-1,2-dihexadec-9-enoylglycerol + H2O -> CMP + 2 H+ + 1,2-dihexadec-9-enoyl-sn-glycerol 3-phosphate | cytosol | 3.6.1.26 | A17A_RS22035 or WP_001298413.1 | -
Phosphatidylglycerol synthase (n-C16:1) | CDP-1,2-dihexadec-9-enoylglycerol + Glycerol 3-phosphate -> CMP + H+ + Phosphatidylglycerophosphate (dihexadec-9-enoyl, n-C16:1) | cytosol | 2.7.8.5 | WP_001160187.1 or A17A_RS10220 or A17A_RS12420 | -
phosphatidylglycerol phosphate phosphatase (n-C16:1) | H2O + Phosphatidylglycerophosphate (dihexadec-9-enoyl, n-C16:1) -> Phosphatidylglycerol (dihexadec-9-enoyl, n-C16:1) + phosphate | cytosol | 3.1.3.27 | (A17A_RS16890 or WP_000154049.1) or (WP_001256548.1 or A17A_RS12805) | -
Phosphatidylserine syntase (n-C16:1) | CDP-1,2-dihexadec-9-enoylglycerol + L-serine -> CMP + H+ + phosphatidylserine (dihexadec-9-enoyl, n-C16:1) | cytosol | 2.7.8.8 | A17A_RS06740 | -
Phosphatidylserine decarboxylase (n-C16:1) | H+ + phosphatidylserine (dihexadec-9-enoyl, n-C16:1) -> CO2 + phosphatidylethanolamine (dihexadec-9enoyl, n-C16:1) | cytosol | 4.1.1.65 | A17A_RS20275 | -
Lysophospholipase L1 (2-acylglycerophosphotidate, n-C16:1) | 1-hexadec-9-enoyl-sn-glycerol 3-phosphate + H2O -> Glycerol 3-phosphate + H+ + Hexadecenoate (n-C16:1) | cytosol | 3.1.1.5 | WP_000487654.1 or A17A_RS00250 | -
glycerol-3-phosphate acyltransferase (C18:0) | Glycerol 3-phosphate + Octadecanoyl-ACP (n-C18:0ACP) -> 1-octadecanoyl-sn-glycerol 3-phosphate + acyl carrier protein | cytosol | 2.3.1.15 | (A17A_RS21390 or WP_001272796.1) or (A17A_RS04055 and A17A_RS14005) | -
stearoyl-1-acylglycerol-3-phosphate O-acyltransferase | 1-octadecanoyl-sn-glycerol 3-phosphate + Stearoyl-CoA (n-C18:0CoA) -> CoA + 1,2-dioctadecanoyl-sn-glycerol 3-phosphate | cytosol | 2.3.1.51 | WP_000965712.1 or A17A_RS04305 | -
CDP-diacylglycerol synthetase (n-C18:0) | CTP + H+ + 1,2-dioctadecanoyl-sn-glycerol 3-phosphate -> CDP-1,2-dioctadecanoylglycerol + Diphosphate | cytosol | 2.7.7.41 | A17A_RS18190 or WP_000922440.1 or A17A_RS12415 | -
CDP-Diacylglycerol pyrophostatase (n-C18:0) | CDP-1,2-dioctadecanoylglycerol + H2O -> CMP + 2 H+ + 1,2-dioctadecanoyl-sn-glycerol 3-phosphate | cytosol | 3.6.1.26 | A17A_RS22035 or WP_001298413.1 | -
Phosphatidylglycerol synthase (n-C18:0) | CDP-1,2-dioctadecanoylglycerol + Glycerol 3-phosphate -> CMP + H+ + Phosphatidylglycerophosphate (dioctadecanoyl, n-C18:0) | cytosol | 2.7.8.5 | A17A_RS12420 or A17A_RS10220 or WP_001160187.1 | -
phosphatidylglycerol phosphate phosphatase (n-C18:0) | H2O + Phosphatidylglycerophosphate (dioctadecanoyl, n-C18:0) -> Phosphatidylglycerol (dioctadecanoyl, n-C18:0) + phosphate | cytosol | 3.1.3.27 | (WP_000154049.1 or A17A_RS16890) or (WP_001256548.1 or A17A_RS12805) | -
Phosphatidylserine syntase (n-C18:0) | CDP-1,2-dioctadecanoylglycerol + L-serine -> CMP + H+ + phosphatidylserine (dioctadecanoyl, n-C18:0) | cytosol | 2.7.8.8 | A17A_RS06740 | -
Phosphatidylserine decarboxylase (n-C18:0) | H+ + phosphatidylserine (dioctadecanoyl, n-C18:0) -> CO2 + phosphatidylethanolamine (dioctadecanoyl, n-C18:0) | cytosol | 4.1.1.65 | A17A_RS20275 | -
1-octadecanoyl-sn-glycerol 3-phosphate O-acyltransferase (n-C18:0) | 1-octadecanoyl-sn-glycerol 3-phosphate + Octadecanoyl-ACP (n-C18:0ACP) -> acyl carrier protein + 1,2-dioctadecanoyl-sn-glycerol 3-phosphate | cytosol | 2.3.1.51 | A17A_RS04305 or WP_000965712.1 | -
Lysophospholipase L1 (2-acylglycerophosphotidate, n-C18:0) | 1-octadecanoyl-sn-glycerol 3-phosphate + H2O -> Glycerol 3-phosphate + H+ + octadecanoate (n-C18:0) | cytosol | 3.1.1.5 | WP_000487654.1 or A17A_RS00250 | -
glycerol-3-phosphate acyltransferase (C18:1) | Glycerol 3-phosphate + cis-octadec-11-enoyl-[acyl-carrier protein] (n-C18:1) -> 1-octadec-11-enoyl-sn-glycerol 3-phosphate + acyl carrier protein | cytosol | 2.3.1.15 | (WP_001272796.1 or A17A_RS21390) or (A17A_RS14005 and A17A_RS04055) | -
1-octadec-7-enoyl-sn-glycerol 3-phosphate O-acyltransferase (n-C18:1) | 1-octadec-11-enoyl-sn-glycerol 3-phosphate + cis-octadec-11-enoyl-[acyl-carrier protein] (n-C18:1) -> acyl carrier protein + 1,2-dioctadec-11-enoyl-sn-glycerol 3-phosphate | cytosol | 2.3.1.51 | WP_000965712.1 or A17A_RS04305 | -
CDP-diacylglycerol synthetase (n-C18:1) | CTP + H+ + 1,2-dioctadec-11-enoyl-sn-glycerol 3-phosphate -> CDP-1,2-dioctadec-11-enoylglycerol + Diphosphate | cytosol | 2.7.7.41 | A17A_RS18190 or WP_000922440.1 or A17A_RS12415 | -
CDP-Diacylglycerol pyrophostatase (n-C18:1) | CDP-1,2-dioctadec-11-enoylglycerol + H2O -> CMP + 2 H+ + 1,2-dioctadec-11-enoyl-sn-glycerol 3-phosphate | cytosol | 3.6.1.26 | WP_001298413.1 or A17A_RS22035 | -
Phosphatidylglycerol synthase (n-C18:1) | CDP-1,2-dioctadec-11-enoylglycerol + Glycerol 3-phosphate -> CMP + H+ + Phosphatidylglycerophosphate (dioctadec-11-enoyl, n-C18:1) | cytosol | 2.7.8.5 | A17A_RS12420 or A17A_RS10220 or WP_001160187.1 | -
phosphatidylglycerol phosphate phosphatase (n-C18:1) | H2O + Phosphatidylglycerophosphate (dioctadec-11-enoyl, n-C18:1) -> Phosphatidylglycerol (dioctadec-11-enoyl, n-C18:1) + phosphate | cytosol | 3.1.3.27 | (A17A_RS16890 or WP_000154049.1) or (A17A_RS12805 or WP_001256548.1) | -
Phosphatidylserine syntase (n-C18:1) | CDP-1,2-dioctadec-11-enoylglycerol + L-serine -> CMP + H+ + phosphatidylserine (dioctadec-11-enoyl, n-C18:1) | cytosol | 2.7.8.8 | A17A_RS06740 | -
Phosphatidylserine decarboxylase (n-C18:1) | H+ + phosphatidylserine (dioctadec-11-enoyl, n-C18:1) -> CO2 + phosphatidylethanolamine (dioctadec-11-enoyl, n-C18:1) | cytosol | 4.1.1.65 | A17A_RS20275 | -
Lysophospholipase L1 (2-acylglycerophosphotidate, n-C18:1) | 1-octadec-11-enoyl-sn-glycerol 3-phosphate + H2O -> Glycerol 3-phosphate + H+ + octadecenoate (n-C18:1) | cytosol | 3.1.1.5 | A17A_RS00250 or WP_000487654.1 | -
anteisopentadecanoyl-glycerol-3-phosphate O-acyltransferase | fa4coa,Anteiso-C15:0 CoA Anteisopentadecanoyl-CoA + Glycerol 3-phosphate + H+ -> 1-anteisopentadecanoyl-sn-glycerol 3-phosphate (12-methyl-tetradecanoyl, anteiso-C15) + CoA | cytosol | 2.3.1.15 | (A17A_RS21390 or WP_001272796.1) or (A17A_RS04055 and A17A_RS14005) | -
anteisopentadecanoyl-1-acylglycerol-3-phosphate O-acyltransferase | 1-anteisopentadecanoyl-sn-glycerol 3-phosphate (12-methyl-tetradecanoyl, anteiso-C15) + fa4coa,Anteiso-C15:0 CoA Anteisopentadecanoyl-CoA -> CoA + H+ + 1,2-dianteisopentadecanoyl-sn-glycerol 3-phosphate (12-methyl-tetradecanoyl, anteiso-C15) | cytosol | 2.3.1.51 | WP_000965712.1 or A17A_RS04305 | -
anteisopentadecanoyl-phosphatidate cytidylyltransferase | CTP + H+ + 1,2-dianteisopentadecanoyl-sn-glycerol 3-phosphate (12-methyl-tetradecanoyl, anteiso-C15) -> CDP-1,2-dianteisopentadecanoylglycerol (12-methyl-tetradecanoyl, anteiso-C15) + Diphosphate | cytosol | 2.7.7.41 | A17A_RS12415 or WP_000922440.1 or A17A_RS18190 | -
anteisopentadecanoyl-CDPdiacylglycerolsn-glycerol-3-phosphate 3-phosphatidyltransferase | CDP-1,2-dianteisopentadecanoylglycerol (12-methyl-tetradecanoyl, anteiso-C15) + Glycerol 3-phosphate -> CMP + H+ + Phosphatidylglycerophosphate (12-methyl-tetradecanoyl, anteiso-C15) | cytosol | 2.7.8.5 | WP_001160187.1 or A17A_RS12420 or A17A_RS10220 | -
anteisopentadecanoyl-Phosphatidylglycerophosphate phosphohydrolase | H2O + Phosphatidylglycerophosphate (12-methyl-tetradecanoyl, anteiso-C15) -> Phosphatidylglycerol (12-methyl-tetradecanoyl, anteiso-C15) + phosphate | cytosol | 3.1.3.27 | (A17A_RS16890 or WP_000154049.1) or (WP_001256548.1 or A17A_RS12805) | -
anteisopentadecanoyl-CDPdiacylglycerol-serine O-phosphatidyltransferase | CDP-1,2-dianteisopentadecanoylglycerol (12-methyl-tetradecanoyl, anteiso-C15) + L-serine -> CMP + H+ + Phosphatidylserine (12-methyl-tetradecanoyl, anteiso-C15) | cytosol | 2.7.8.8 | A17A_RS06740 | -
anteisopentadecanoyl-phosphatidylserine decarboxylase | H+ + Phosphatidylserine (12-methyl-tetradecanoyl, anteiso-C15) -> CO2 + Phosphatidylethanolamine (12-methyl-tetradecanoyl, anteiso-C15) | cytosol | 4.1.1.65 | A17A_RS20275 | -
anteisoheptadecanoyl-glycerol-3-phosphate O-acyltransferase | fa12coa,Anteiso-C17:0 CoA Anteisoheptadecanoyl-CoA + Glycerol 3-phosphate -> 1-anteisoheptadecanoyl-sn-glycerol 3-phosphate (14-methyl-hexadecanoyl, anteiso-C17) + CoA | cytosol | 2.3.1.15 | (WP_001272796.1 or A17A_RS21390) or (A17A_RS04055 and A17A_RS14005) | -
anteisoheptadecanoyl-1-acylglycerol-3-phosphate O-acyltransferase | 1-anteisoheptadecanoyl-sn-glycerol 3-phosphate (14-methyl-hexadecanoyl, anteiso-C17) + fa12coa,Anteiso-C17:0 CoA Anteisoheptadecanoyl-CoA -> CoA + 1,2-dianteisoheptadecanoyl-sn-glycerol 3-phosphate (14-methyl-hexadecanoyl, anteiso-C17) | cytosol | 2.3.1.51 | A17A_RS04305 or WP_000965712.1 | -
anteisoheptadecanoyl-phosphatidate cytidylyltransferase | CTP + H+ + 1,2-dianteisoheptadecanoyl-sn-glycerol 3-phosphate (14-methyl-hexadecanoyl, anteiso-C17) -> CDP-1,2-dianteisoheptadecanoylglycerol (14-methyl-hexadecanoyl, anteiso-C17) + Diphosphate | cytosol | 2.7.7.41 | A17A_RS18190 or A17A_RS12415 or WP_000922440.1 | -
anteisoheptadecanoyl-CDPdiacylglycerolsn-glycerol-3-phosphate 3-phosphatidyltransferase | CDP-1,2-dianteisoheptadecanoylglycerol (14-methyl-hexadecanoyl, anteiso-C17) + Glycerol 3-phosphate -> CMP + H+ + Phosphatidylglycerophosphate (14-methyl-hexadecanoyl, anteiso-C17) | cytosol | 2.7.8.5 | WP_001160187.1 or A17A_RS12420 or A17A_RS10220 | -
anteisoheptadecanoyl-Phosphatidylglycerophosphate phosphohydrolase | H2O + Phosphatidylglycerophosphate (14-methyl-hexadecanoyl, anteiso-C17) -> Phosphatidylglycerol (14-methyl-hexadecanoyl, anteiso-C17) + phosphate | cytosol | 3.1.3.27 | (WP_000154049.1 or A17A_RS16890) or (WP_001256548.1 or A17A_RS12805) | -
anteisoheptadecanoyl-CDPdiacylglycerol-serine O-phosphatidyltransferase | CDP-1,2-dianteisoheptadecanoylglycerol (14-methyl-hexadecanoyl, anteiso-C17) + L-serine -> CMP + H+ + Phosphatidylserine (14-methyl-hexadecanoyl, anteiso-C17) | cytosol | 2.7.8.8 | A17A_RS06740 | -